One subsystem of acIB-AMD-6 (celawson87/reverseEcology), a genome-scale metabolic model of an organism or community that the file does not name: 3 reactions and 2 genes.
The model file names no subsystems; reactions are grouped by the subsystem or pathway that their identifiers have in BiGG, VMH, KEGG or MetaCyc, so a group may be only a fragment of its pathway.

reaction | equation | compartment | EC | gene rule | PMID
L-Tyrosine carboxy-lyase | H+ + L-Tyrosine → CO2 + Tyramine | cytosol | 4.1.1.25, 4.1.1.28 | acIB-AMD-6_CDS_914 | -
5-Oxopent-3-ene-1,2,5-tricarboxylate carboxy-lyase | H+ + 5-Carboxy-2-oxohept-3-enedioate → CO2 + 2-Hydroxyhepta-2,4-dienedioate | cytosol | 4.1.1.68 | acIB-AMD-6_CDS_955 | -
rxn02885 | 2-Hydroxyhepta-2,4-dienedioate → 2-Oxohept-3-enedioate | cytosol | 5.3.2.M1, 5.3.3.- | acIB-AMD-6_CDS_955 | -

Subsystem: Tyrosine metabolism